Path2Models BMID000000141920: Reactions with no subsystem (part 1 of 6)
Organism: Salmonella typhimurium (strain 14028s / SGSC 2262)
889 reactions and 585 genes.

1. R07462 (MNXR17316_i), EC 2.7.7.73
   C15814 <=> C15815  (intracellular)
   Genes: STM14_5003

2. R07465 (MNXR17319_i)
   2-iminoacetate + C15815 + L-tyrosine zwitterion <=> 4-methyl-5-(2-phosphonatooxyethyl)thiazole(2-)  (intracellular)
   Genes: STM14_5001

3. R07464 (MNXR17318_i)
   4-methyl-5-(2-phosphonatooxyethyl)thiazole(2-) <=> C15815 + 1-deoxy-D-xylulose 5-phosphate(2-) + L-tyrosine zwitterion  (intracellular)
   Genes: STM14_5001 or STM14_5000

4. MNXR24802_i, EC 2.8.1.10
   2-iminoacetate + 1-deoxy-D-xylulose 5-phosphate(2-) + a thiocarboxy-adenylated-[ThiS-Protein] <=> a ThiS sulfur-carrier protein + 2 H2O + (R,Z)- 2-(2-carboxy-4-methylthiazol-5(2H)-ylidene)ethyl phosphate  (intracellular)
   Genes: MetaCyc_GH9O_5139_MONOMER

5. MNXR24017_i, EC 2.7.7.73
   diphosphate(3-) + a carboxy-adenylated-[ThiS sulfur-carrier protein] <=> a ThiS sulfur-carrier protein + ATP  (intracellular)

6. MNXR62641_i, EC 2.5.1.3
   2 H(+) + 2-Methyl-4-amino-5-hydroxymethylpyrimidine diphosphate + (R,Z)- 2-(2-carboxy-4-methylthiazol-5(2H)-ylidene)ethyl phosphate <=> diphosphate(3-) + CO(2) + thiamine(1+) monophosphate(2-)  (intracellular)
   Genes: MetaCyc_GH9O_5142_MONOMER

7. pyruvate:NAD+ 2-oxidoreductase (CoA-acetylating) (MNXR4132_i), EC 1.2.1.-, 1.2.1.51, 1.2.4.1, 1.8.1.4, 2.3.1.12
   CoA + pyruvate + NAD(+) <=> NADH(2-) + CO(2) + acetyl-CoA(4-)  (intracellular)
   Genes: STM14_0183 or STM14_0184 or STM14_0185 or STM14_1099 or STM14_3923 or STM14_4946 or STM14_984 or MetaCyc_GH9O_188_MONOMER or MetaCyc_GH9O_2586_MONOMER

8. Acetyl-CoA:carbon-dioxide ligase (ADP-forming) (MNXR48676_i), EC 6.4.1.2
   acetyl-CoA(4-) + Carboxybiotin-carboxyl-carrier protein <=> malonyl-CoA(5-) + Holo-[carboxylase]  (intracellular)
   Genes: STM14_0274 or STM14_2914 or STM14_4076 or STM14_4077

9. biotin-carboxyl-carrier-protein:carbon-dioxide ligase (ADP-forming) (MNXR48675_i), EC 6.3.4.14
   ATP + bicarbonate + Holo-[carboxylase] <=> Carboxybiotin-carboxyl-carrier protein + ADP + phosphate  (intracellular)
   Genes: STM14_4077 or STM14_0274 or STM14_2914 or STM14_4076

10. MNXR1597_i, EC 2.3.1.57, 2.6.1.29
   H(+) + CoA + N(1)-acetylsperminium(3+) <=> acetyl-CoA(4-) + spermine(4+)  (intracellular)
   Genes: MetaCyc_GH9O_1806_MONOMER

11. MNXR20296_i, EC 2.3.1.57
   H(+) + CoA + Aliphatic-N-Acetyl-Diamines <=> an aliphatic α,ω-diamine + acetyl-CoA(4-)  (intracellular)
   Genes: MetaCyc_GH9O_1806_MONOMER

12. MNXR4886_i, EC 2.3.1.57
   H(+) + CoA + N(1)-acetylspermidine <=> spermidine(3+) + acetyl-CoA(4-)  (intracellular)

13. TDPFUCACTRANS-RXN.c (MNXR38079_i), EC 2.3.1.-, 2.3.1.210
   H(+) + CoA + dTDP-4-acetamido-4,6-dideoxy-D-galactose <=> dTDP-4-amino-4,6-dideoxy-D-galactose + acetyl-CoA(4-)  (intracellular)
   Genes: MetaCyc_GH9O_4859_MONOMER

14. dTDP-4-amino-4,6-dideoxy-D-galactose:2-oxoglutarate aminotransferase (MNXR33700_i), EC 2.6.1.-, 2.6.1.59
   dTDP-4-amino-4,6-dideoxy-D-galactose + 2-oxoglutarate <=> dTDP-4-dehydro-6-deoxy-alpha-D-glucose + L-glutamate  (intracellular)
   Genes: MetaCyc_GH9O_4860_MONOMER

15. L-glutamate:ferredoxin oxidoreductase (deaminating) (MNXR61343_i), EC 1.4.7.1
   3 H(+) + NH4(+) + 2 reduced ferredoxin + 2-oxoglutarate <=> 2 oxidized ferredoxin + H2O + L-glutamate  (intracellular)
   Genes: MetaCyc_GH9O_4143_MONOMER or MetaCyc_GH9O_4144_MONOMER

16. hydrogen:ferredoxin oxidoreductase (MNXR56779_i), EC 1.12.7.2, 1.12.99.-
   2 H(+) + reduced ferredoxin <=> oxidized ferredoxin + H2  (intracellular)
   Genes: MetaCyc_GH9O_1430_MONOMER or MetaCyc_GH9O_1431_MONOMER or MetaCyc_GH9O_3919_MONOMER or MetaCyc_GH9O_3920_MONOMER or MetaCyc_GH9O_3921_MONOMER or MetaCyc_GH9O_3922_MONOMER

17. hydrogen:NAD+, ferredoxin oxidoreductase (MNXR57497_i), EC 1.12.1.4
   5 H(+) + NADH(2-) + 2 reduced ferredoxin <=> 2 oxidized ferredoxin + NAD(+) + 2 H2  (intracellular)
   Genes: MetaCyc_GH9O_1430_MONOMER or MetaCyc_GH9O_1431_MONOMER or MetaCyc_GH9O_3919_MONOMER or MetaCyc_GH9O_3920_MONOMER or MetaCyc_GH9O_3921_MONOMER or MetaCyc_GH9O_3922_MONOMER

18. plastocyanin:ferredoxin oxidoreductase (light-dependent) (MNXR61180_i), EC 1.97.1.12
   reduced ferredoxin + an oxidized plastocyanin <=> oxidized ferredoxin + hnu + a reduced plastocyanin  (intracellular)

19. MNXR26753_i, EC 1.10.3.9
   2 plastoquinol-9 + dioxygen <=> 2 plastoquinone-9 + 2 H2O + 4 hnu  (intracellular)

20. Plastoquinol:oxidized-plastocyanin oxidoreductase (MNXR60778_i), EC 1.10.9.1, 1.10.99.1
   2 H(+) + plastoquinol-9 + 2 an oxidized plastocyanin <=> 4 H(+) + plastoquinone-9 + 2 a reduced plastocyanin  (intracellular)

21. Ferredoxin:NADP+ oxidoreductase (MNXR2293_i), EC 1.18.1.2
   H(+) + 2 reduced ferredoxin + NADP(+) <=> 2 oxidized ferredoxin + NADPH  (intracellular)
   Genes: MetaCyc_GH9O_5049_MONOMER

22. R09094 (MNXR55423_i)
   H(+) + formate <=> CO(2) + H2  (intracellular)
   Genes: STM14_1892 or STM14_1893 or STM14_1894 or STM14_4850 or STM14_4851 or STM14_4852 or STM14_5155 or MetaCyc_GH9O_3536_MONOMER

23. 2-Oxoglutarate dehydrogenase complex (MNXR595_i), EC 1.2.1.52, 1.2.4.2, 1.8.1.4, 2.3.1.61
   CoA + 2-oxoglutarate + NAD(+) <=> NADH(2-) + CO(2) + succinyl-CoA(5-)  (intracellular)
   Genes: STM14_0185 or STM14_0855 or STM14_0856

24. 2-oxoglutarate:[dihydrolipoyllysine-residue succinyltransferase]-lipoyllysine 2-oxidoreductase (decarboxylating, acceptor-succinylating) (MNXR48458_i), EC 1.2.4.2
   2 H(+) + 2-oxoglutarate + Enzyme N6-(lipoyl)lysine <=> CO(2) + [Dihydrolipoyllysine-residue succinyltransferase] S-succinyldihydrolipoyllysine  (intracellular)
   Genes: STM14_0185 or STM14_0855 or STM14_0856

25. RXN-13158.c (MNXR5662_i), EC 1.1.1.85
   NAD(+) + (2R,3S)-3-isopropylmalate(2-) <=> NADH(2-) + CO(2) + 4-methyl-2-oxopentanoate  (intracellular)
   Genes: STM14_0133 or MetaCyc_GH9O_141_MONOMER

26. MNXR61836_i, EC 2.3.1.37
   H(+) + glycine + succinyl-CoA <=> CoA + CO(2) + 5-aminolevulinate  (intracellular)
   Genes: MetaCyc_GH9O_4595_MONOMER

27. MNXR62231_i
   2-Hydroxymuconate semialdehyde + CO(2) <=> H(+) + H(+) + 2-hydroxy-5-carboxymuconate-6-semialdehyde  (intracellular)

28. MNXR21085_i
   H(+) + 2-hydroxy-5-carboxymuconate-6-semialdehyde <=> 3,4-dihydroxybenzoate + dioxygen  (intracellular)

29. MNXR62055_i, EC 1.14.-.-
   H2O + 3-demethylubiquinol-8 + an oxidized electron acceptor <=> 5-methoxy-2-methyl-3-octaprenylhydroquinone + AH2 + dioxygen  (intracellular)
   Genes: MetaCyc_GH9O_2868_MONOMER

30. MNXR36762_i, EC 2.1.1.201
   H(+) + 5-methoxy-2-methyl-3-octaprenylhydroquinone + S-adenosyl-L-homocysteine <=> S-adenosyl-L-methionine + 6-methoxy-2-octaprenylhydroquinone  (intracellular)
   Genes: MetaCyc_GH9O_4916_MONOMER

31. MNXR36761_i, EC 1.14.13.-
   H2O + NADP(+) + 6-methoxy-2-octaprenylhydroquinone <=> H(+) + 2-methoxy-6-(all-trans-octaprenyl)phenol + dioxygen + NADPH  (intracellular)
   Genes: MetaCyc_GH9O_3800_MONOMER

32. 2-oxoglutarate:oxygen oxidoreductase (decarboxylating, ethylene-forming) (MNXR9562_i), EC 1.13.12.19
   2 H(+) + 2-oxoglutarate + dioxygen <=> 3 CO(2) + H2O + ethene  (intracellular)

33. formate:acceptor oxidoreductase (MNXR57340_i), EC 1.1.99.33
   H(+) + formate + an oxidized electron acceptor <=> CO(2) + AH2  (intracellular)
   Genes: MetaCyc_GH9O_4987_MONOMER

34. succinate:acceptor oxidoreductase (MNXR56677_i), EC 1.3.99.1
   AH2 + fumarate(2-) <=> succinate(2-) + an oxidized electron acceptor  (intracellular)
   Genes: STM14_0851 or STM14_0852 or STM14_0853 or STM14_0854 or STM14_5220 or STM14_5221 or STM14_5222 or STM14_5223 or MetaCyc_GH9O_5460_MONOMER or MetaCyc_GH9O_5461_MONOMER

35. MNXR61909_i, EC 1.3.99.-
   crotonobetainyl-CoA + AH2 <=> gamma-butyrobetainyl-CoA + an oxidized electron acceptor  (intracellular)
   Genes: MetaCyc_GH9O_89_MONOMER

36. MNXR63868_i, EC 2.8.3.-
   4-(trimethylammonio)butanoate + L-carnitinyl-CoA <=> (R)-carnitine + gamma-butyrobetainyl-CoA  (intracellular)
   Genes: MetaCyc_GH9O_87_MONOMER

37. MNXR62007_i, EC 6.2.1.-
   diphosphate(3-) + AMP + L-carnitinyl-CoA <=> CoA + (R)-carnitine + ATP  (intracellular)
   Genes: MetaCyc_GH9O_86_MONOMER

38. MNXR62777_i, EC 1.3.99.-
   H(+) + AH2 + N-methylmyosmine <=> (S)-nicotine + an oxidized electron acceptor  (intracellular)

39. MNXR62780_i
   H2O + an oxidized electron acceptor + 4-oxo-4-(pyridin-3-yl)butanoate <=> AH2 + 4-(6-hydroxypyridin-3-yl)-4-oxobutanoate  (intracellular)

40. MNXR62000_i
   pyruvate + AH2 <=> (S)-lactate + an oxidized electron acceptor  (intracellular)
   Genes: MetaCyc_GH9O_4579_MONOMER

41. NADH:acceptor oxidoreductase (MNXR56309_i), EC 1.6.99.3, 1.6.99.5
   H(+) + NADH(2-) + an oxidized electron acceptor <=> AH2 + NAD(+)  (intracellular)
   Genes: MetaCyc_GH9O_648_MONOMER or MetaCyc_GH9O_649_MONOMER or MetaCyc_GH9O_651_MONOMER or MetaCyc_GH9O_652_MONOMER or MetaCyc_GH9O_653_MONOMER or MetaCyc_GH9O_654_MONOMER or MetaCyc_GH9O_655_MONOMER or MetaCyc_GH9O_656_MONOMER or MetaCyc_GH9O_657_MONOMER or MetaCyc_GH9O_658_MONOMER or MetaCyc_GH9O_659_MONOMER or MetaCyc_GH9O_660_MONOMER

42. AMP,sulfite:acceptor oxidoreductase (adenosine-5'-phosphosulfate-forming) (MNXR56711_i), EC 1.8.99.2
   2 H(+) + AMP + HSO(3)(-) + an oxidized electron acceptor <=> AH2 + adenosine 5'-phosphosulfate  (intracellular)
   Genes: MetaCyc_GH9O_3646_MONOMER

43. hydrogen:(acceptor) oxidoreductase (MNXR57817_i), EC 1.12.1.2, 1.12.2.1, 1.12.99.6
   AH2 <=> an oxidized electron acceptor + H2  (intracellular)
   Genes: MetaCyc_GH9O_1430_MONOMER or MetaCyc_GH9O_1431_MONOMER or MetaCyc_GH9O_3919_MONOMER or MetaCyc_GH9O_3920_MONOMER or MetaCyc_GH9O_3921_MONOMER or MetaCyc_GH9O_3922_MONOMER

44. D-amino-acid:(acceptor) oxidoreductase (deaminating) (MNXR60369_i), EC 1.4.99.1
   H2O + a D-amino acid + an oxidized electron acceptor <=> H(+) + NH4(+) + AH2 + a 2-oxocarboxylate  (intracellular)
   Genes: MetaCyc_GH9O_1414_MONOMER

45. MNXR63289_i
   H(+) + 2-acetyllactate + an oxidized electron acceptor <=> CO(2) + butane-2,3-dione + AH2  (intracellular)

46. MNXR62255_i
   2 H(+) + ascorbate + an oxidized electron acceptor <=> AH2 + Ascorbate radical  (intracellular)

47. donor:hydrogen-peroxide oxidoreductase (MNXR59494_i), EC 1.11.1.16, 1.11.1.21, 1.11.1.7
   2 H2O + an oxidized electron acceptor <=> hydrogen peroxide + AH2  (intracellular)
   Genes: MetaCyc_GH9O_2019_MONOMER

48. ammonia:acceptor oxidoreductase (MNXR56715_i), EC 1.7.99.1
   AH2 + hydroxylamine <=> NH4(+) + H2O + an oxidized electron acceptor  (intracellular)
   Genes: MetaCyc_GH9O_2584_MONOMER

49. MNXR62680_i, EC 1.3.99.-
   AH2 + (2E)-3-[(3aS,4S,5R,7aS)-5-hydroxy-7a-methyl-1-oxo-octahydro-1H-inden-4-yl]prop-2-enoyl-CoA <=> 5-hydroxy-3-[(3aS,4S,5R,7aS)-7a-methyl-1,5-dioxo-octahydro-1H-inden-4-yl]propanoyl-CoA + an oxidized electron acceptor  (intracellular)

50. MNXR22342_i, EC 1.1.1.145
   H(+) + NADPH + 3-[(3aS,4S,7aS)-7a-methyl-1,5-dioxo-octahydro-1H-inden-4-yl]propanoyl-CoA <=> 5-hydroxy-3-[(3aS,4S,5R,7aS)-7a-methyl-1,5-dioxo-octahydro-1H-inden-4-yl]propanoyl-CoA + NADP(+)  (intracellular)

51. MNXR37010_i, EC 1.1.1.200
   H(+) + beta-D-glucose 6-phosphate(2-) + NADPH <=> NADP(+) + D-sorbitol-6-phosphate  (intracellular)
   Genes: MetaCyc_GH9O_3516_MONOMER

52. MNXR3146_i, EC 1.1.1.86
   H(+) + (S)-2-hydroxy-2-ethyl-3-oxobutanoate + NADPH <=> (2R,3R)-2,3-dihydroxy-3-methylpentanoate + NADP(+)  (intracellular)
   Genes: MetaCyc_GH9O_4844_MONOMER

53. L-serine:NADP+ 3-oxidoreductase (MNXR3337_i), EC 1.1.1.276
   2 H(+) + L-3-oxoalaninate + NADPH <=> NADP(+) + L-serine  (intracellular)
   Genes: MetaCyc_GH9O_1795_MONOMER

54. RXN0-7021
   2-dehydro-L-idonate + NADPH + H(+) <=> L-idonate + NADP(+)  (intracellular)
   Genes: MetaCyc_GH9O_4520_MONOMER

55. MNXR6719_i, EC 1.1.1.128, 1.1.1.264
   H(+) + NADPH + 5-dehydro-D-gluconate <=> L-idonate + NADP(+)  (intracellular)
   Genes: MetaCyc_GH9O_5630_MONOMER

56. MNXR21918_i, EC 1.1.1.264, 1.1.1.n8
   H(+) + NADH(2-) + 5-dehydro-D-gluconate <=> L-idonate + NAD(+)  (intracellular)
   Genes: MetaCyc_GH9O_5630_MONOMER

57. MNXR26379_i, EC 1.17.1.4
   2 H(+) + NADH(2-) + urate <=> 9H-xanthine + H2O + NAD(+)  (intracellular)

58. MNXR22917_i, EC 1.8.1.4
   H(+) + NADH(2-) + a [2-oxoglutarate dehydrogenase E2 protein] N6-lipoyl-L-lysine <=> a [2-oxoglutarate dehydrogenase E2 protein] N6-dihydrolipoyl-L-lysine + NAD(+)  (intracellular)
   Genes: MetaCyc_GH9O_191_MONOMER or MetaCyc_GH9O_2794_MONOMER

59. MNXR63852_i, EC 2.3.1.61
   H(+) + a [2-oxoglutarate dehydrogenase E2 protein] N6-dihydrolipoyl-L-lysine + succinyl-CoA <=> CoA + a [2-oxoglutarate dehydrogenase E2 protein] N6-S-succinyldihydrolipoyl-L-lysine  (intracellular)
   Genes: MetaCyc_GH9O_2793_MONOMER or MetaCyc_GH9O_2794_MONOMER

60. MNXR19607_i, EC 1.2.4.2
   2 H(+) + a [2-oxoglutarate dehydrogenase E2 protein] N6-lipoyl-L-lysine + 2-oxoglutarate <=> a [2-oxoglutarate dehydrogenase E2 protein] N6-S-succinyldihydrolipoyl-L-lysine + CO(2)  (intracellular)
   Genes: MetaCyc_GH9O_2794_MONOMER

61. MNXR52040_i, EC 1.1.5.6
   2 H(+) + formate + a menaquinone <=> H(+) + CO(2) + a menaquinol  (intracellular)
   Genes: MetaCyc_GH9O_1727_MONOMER or MetaCyc_GH9O_4987_MONOMER

62. MNXR62553_i, EC 1.7.5.2
   H2O + dinitrogen oxide + a menaquinone <=> 2 nitric oxide + a menaquinol  (intracellular)
   Genes: MetaCyc_GH9O_3524_MONOMER

63. MNXR52426_i, EC 1.7.5.1
   2 H(+) + nitrite + H2O + a menaquinone <=> 2 H(+) + nitrate + a menaquinol  (intracellular)
   Genes: MetaCyc_GH9O_731_MONOMER

64. MNXR63917_i, EC 1.6.5.-
   5 H(+) + NADH(2-) + a menaquinone <=> 4 H(+) + a menaquinol + NAD(+)  (intracellular)
   Genes: MetaCyc_GH9O_650_MONOMER

65. MNXR52433_i, EC 1.7.2.3
   H2O + trimethylamine + a menaquinone <=> H(+) + a menaquinol + trimethylamine N-oxide  (intracellular)
   Genes: MetaCyc_GH9O_4517_MONOMER

66. MNXR63898_i, EC 1.12.99.6
   2 H(+) + H2 + a menaquinone <=> 2 H(+) + a menaquinol  (intracellular)
   Genes: MetaCyc_GH9O_1430_MONOMER or MetaCyc_GH9O_1431_MONOMER or MetaCyc_GH9O_3919_MONOMER or MetaCyc_GH9O_3920_MONOMER or MetaCyc_GH9O_3921_MONOMER or MetaCyc_GH9O_3922_MONOMER

67. MNXR52112_i, EC 1.3.5.4
   succinate(2-) + a menaquinone <=> a menaquinol + fumarate(2-)  (intracellular)
   Genes: MetaCyc_GH9O_5460_MONOMER or MetaCyc_GH9O_5461_MONOMER or MetaCyc_GH9O_5462_MONOMER or MetaCyc_GH9O_5463_MONOMER

68. MNXR52452_i, EC 1.1.5.4
   a menaquinol + oxaloacetate <=> a menaquinone + (S)-malate  (intracellular)

69. MNXR63934_i, EC 1.3.5.3
   protoporphyrinogen(2-) + 3 a menaquinone <=> 3 a menaquinol + Protoporphyrin  (intracellular)
   Genes: MetaCyc_GH9O_4933_MONOMER

70. MNXR37177_i, EC 1.1.5.4
   a quinone + (S)-malate <=> a quinol + oxaloacetate  (intracellular)
   Genes: MetaCyc_GH9O_1730_MONOMER or MetaCyc_GH9O_4175_MONOMER

71. MNXR64180_i, EC 1.1.5.8
   a quinone + shikimate <=> a quinol + 3-Dehydroshikimate  (intracellular)
   Genes: MetaCyc_GH9O_1971_MONOMER

72. quinate:quinone 3-oxidoreductase (MNXR36694_i), EC 1.1.5.8
   a quinone + (-)-quinate <=> a quinol + (-)-3-dehydroquinate  (intracellular)
   Genes: MetaCyc_GH9O_1971_MONOMER

73. citrate oxaloacetate-lyase (forming acetate from the pro-S carboxymethyl group of citrate) (MNXR1171_i), EC 4.1.3.6
   citrate <=> acetate + oxaloacetate  (intracellular)
   Genes: STM14_0070 or STM14_0071 or STM14_0072 or STM14_0722 or STM14_0723 or STM14_0724 or STM14_3769 or STM14_0849 or MetaCyc_GH9O_70_MONOMER or MetaCyc_GH9O_2930_MONOMER

74. O3-acetyl-L-serine:thiosulfate 2-amino-2-carboxyethyltransferase (reducing, L-cysteine-forming) (MNXR15807_i), EC 2.5.1.47, 2.5.1.49, 4.2.99.8
   H(+) + thioredoxin + trioxidosulfanidosulfate(1-) + O-acetyl-L-serine zwitterion <=> thioredoxin disulfide + acetate + L-cysteine zwitterion + HSO(3)(-)  (intracellular)
   Genes: STM14_0542 or STM14_2985 or STM14_2998

75. O3-Acetyl-L-serine acetate-lyase (adding hydrogen sulfide) (MNXR15376_i), EC 2.5.1.47
   2 H(+) + acetate + L-selenocysteine zwitterion <=> H(+) + O-acetyl-L-serine zwitterion + hydrogen selenide  (intracellular)
   Genes: MetaCyc_GH9O_512_MONOMER or MetaCyc_GH9O_524_MONOMER or MetaCyc_GH9O_4565_MONOMER

76. MNXR62703_i
   H(+) + NADPH + glutathioselenol(1-) <=> NADP(+) + glutathione + hydrogen selenide  (intracellular)

77. MNXR63158_i, EC 2.5.1.18
   glutathione + 4-hydroxynon-2-enal <=> 4-hydroxy-2-nonenal-glutathione conjugate  (intracellular)
   Genes: MetaCyc_GH9O_3912_MONOMER or MetaCyc_GH9O_4566_MONOMER

78. MNXR63159_i, EC 3.4.19.9
   H2O + 4-hydroxy-2-nonenal-glutathione conjugate <=> L-glutamate + 4-hydroxy-2-nonenal-[Cys-Gly] conjugate  (intracellular)

79. MNXR63160_i, EC 3.4.11.2
   H2O + 4-hydroxy-2-nonenal-[Cys-Gly] conjugate <=> glycine + 4-hydroxy-2-nonenal-[L-Cys] conjugate  (intracellular)

80. MNXR20389_i, EC 1.4.4.2
   glycine + a [glycine-cleavage complex H protein] N6-lipoyl-L-lysine <=> a [glycine-cleavage complex H protein] N6-aminomethyldihydrolipoyl-L-lysine + CO(2)  (intracellular)
   Genes: MetaCyc_GH9O_3794_MONOMER

81. MNXR20390_i, EC 2.1.2.10
   a [glycine-cleavage complex H protein] N6-aminomethyldihydrolipoyl-L-lysine + (6S)-5,6,7,8-tetrahydrofolate <=> a [glycine-cleavage complex H protein] N6-dihydrolipoyl-L-lysine + NH4(+) + (6R)-5,10-methylenetetrahydrofolate  (intracellular)
   Genes: MetaCyc_GH9O_3794_MONOMER

82. MNXR23378_i, EC 1.8.1.4
   H(+) + NADH(2-) + a [glycine-cleavage complex H protein] N6-lipoyl-L-lysine <=> a [glycine-cleavage complex H protein] N6-dihydrolipoyl-L-lysine + NAD(+)  (intracellular)
   Genes: MetaCyc_GH9O_191_MONOMER or MetaCyc_GH9O_3794_MONOMER

83. MNXR61625_i
   CoA + 2-oxoglutarate + NAD(+) <=> NADH(2-) + CO(2) + succinyl-CoA  (intracellular)
   Genes: MetaCyc_GH9O_2794_MONOMER

84. MNXR64187_i, EC 6.2.1.5
   ADP + phosphate + succinyl-CoA <=> CoA + succinate(2-) + ATP  (intracellular)
   Genes: MetaCyc_GH9O_2790_MONOMER or MetaCyc_GH9O_2791_MONOMER

85. R02508 (MNXR15065_i), EC 2.5.1.48
   H(+) + succinate(2-) + cystathionine <=> L-cysteine zwitterion + O-succinyl-L-homoserinate(1-)  (intracellular)
   Genes: STM14_4928

86. MNXR21031_i
   (5-hydroxyindol-3-yl)acetaldehyde + L-cysteine zwitterion <=> 5-hydroxyindole thiazolidine carboxylate + H2O  (intracellular)

87. MNXR49832_i, EC 2.8.1.7
   L-cysteine zwitterion + a [ThiI sulfur-carrier protein]-L-cysteine <=> a [ThiI sulfur-carrier protein]-S-sulfanylcysteine + L-alanine zwitterion  (intracellular)
   Genes: MetaCyc_GH9O_388_MONOMER or MetaCyc_GH9O_1953_MONOMER or MetaCyc_GH9O_1955_MONOMER

88. MNXR24016_i
   a ThiI sulfur-carrier protein + AMP + a thiocarboxy-adenylated-[ThiS-Protein] <=> a [ThiI sulfur-carrier protein]-S-sulfanylcysteine + a carboxy-adenylated-[ThiS sulfur-carrier protein]  (intracellular)

89. MNXR22265_i
   AMP + an L-cysteine desulfurase + a thiocarboxy-adenylated-[ThiS-Protein] <=> an [L-cysteine desulfurase]-S-sulfanyl-L-cysteine + a carboxy-adenylated-[ThiS sulfur-carrier protein]  (intracellular)

90. MNXR22178_i, EC 2.8.1.11
   a carboxy-adenylated small subunit of molybdopterin synthase + an [L-cysteine desulfurase]-S-sulfanyl-L-cysteine <=> a thiocarboxylated small subunit of molybdopterin synthase + AMP + an L-cysteine desulfurase  (intracellular)

91. MNXR63500_i, EC 2.8.1.12
   2 a small subunit of molybdopterin synthase + molybdopterin(3-) <=> 2 a thiocarboxylated small subunit of molybdopterin synthase + precursor Z + H2O  (intracellular)
   Genes: MetaCyc_GH9O_2708_MONOMER

92. MNXR9544_i, EC 4.1.99.18
   diphosphate(3-) + precursor Z <=> GTP  (intracellular)
   Genes: MetaCyc_GH9O_2711_MONOMER

93. MNXR49618_i
   an L-cysteine desulfurase + S-sulfanyl-[acceptor] <=> an [L-cysteine desulfurase]-S-sulfanyl-L-cysteine + a sulfur acceptor  (intracellular)
   Genes: MetaCyc_GH9O_388_MONOMER or MetaCyc_GH9O_1953_MONOMER or MetaCyc_GH9O_1955_MONOMER

94. MNXR24160_i, EC 2.8.1.7
   L-cysteine zwitterion + an L-cysteine desulfurase <=> L-alanine zwitterion + an [L-cysteine desulfurase]-S-sulfanyl-L-cysteine  (intracellular)
   Genes: MetaCyc_GH9O_388_MONOMER or MetaCyc_GH9O_1953_MONOMER or MetaCyc_GH9O_1955_MONOMER

95. MNXR37414_i, EC 2.3.1.47
   H(+) + a pimelyl-[acp] + L-alanine zwitterion <=> 8-amino-7-oxononanoic acid zwitterion + CO(2) + holo-[acyl-carrier protein]  (intracellular)
   Genes: MetaCyc_GH9O_2721_MONOMER

96. MNXR36937_i, EC 3.1.2.15, 3.4.19.12
   a ubiquitin C-terminal thioester + H2O <=> a ubiquitin + holo-[acyl-carrier protein]  (intracellular)
   Genes: MetaCyc_GH9O_694_MONOMER

97. MNXR36837_i, EC 2.3.1.41
   CO(2) + a 3-oxoacyl-[acp] + holo-[acyl-carrier protein] <=> a 2,3,4-saturated fatty acyl-[acp] + a malonyl-[acp]  (intracellular)
   Genes: MetaCyc_GH9O_590_MONOMER or MetaCyc_GH9O_2323_MONOMER or MetaCyc_GH9O_2327_MONOMER

98. MNXR20330_i, EC 1.3.1.9
   H(+) + NADH(2-) + a trans-2-enoyl-[acyl-carrier protein] <=> a 2,3,4-saturated fatty acyl-[acp] + NAD(+)  (intracellular)

99. MNXR20331_i, EC 1.3.1.10
   H(+) + a trans-2-enoyl-[acyl-carrier protein] + NADPH <=> NADP(+) + a 2,3,4-saturated fatty acyl-[acp]  (intracellular)

100. MNXR63930_i, EC 6.2.1.20
   ATP + fatty acid anion + holo-[acyl-carrier protein] <=> diphosphate(3-) + AMP + a 2,3,4-saturated fatty acyl-[acp]  (intracellular)
   Genes: MetaCyc_GH9O_3736_MONOMER

101. MNXR63860_i, EC 2.7.7.77
   H(+) + MoO2-molybdopterin cofactor + GTP <=> diphosphate(3-) + Mo(VI)-molybdopterin guanine dinucleotide  (intracellular)
   Genes: MetaCyc_GH9O_4942_MONOMER

102. MNXR24114_i, EC 2.7.7.63
   H(+) + an apo glycine-cleavage complex H protein + lipoate + ATP <=> diphosphate(3-) + AMP + a [glycine-cleavage complex H protein] N6-lipoyl-L-lysine  (intracellular)
   Genes: MetaCyc_GH9O_5743_MONOMER

103. MNXR62758_i, EC 2.7.7.63
   AMP + a [glycine-cleavage complex H protein] N6-lipoyl-L-lysine <=> an apo glycine-cleavage complex H protein + lipoyl-AMP(1-)  (intracellular)
   Genes: MetaCyc_GH9O_5743_MONOMER

104. MNXR63595_i, EC 2.7.7.63
   AMP + a [lipoyl-carrier protein] N6-lipoyl-L-lysine <=> lipoyl-AMP(1-) + lipoylprotein  (intracellular)
   Genes: MetaCyc_GH9O_5743_MONOMER

105. MNXR62751_i, EC 3.5.1.-
   H2O + a [lipoyl-carrier protein] N6-lipoyl-L-lysine <=> lipoate + lipoylprotein  (intracellular)

106. MNXR22786_i
   H(+) + ribose-1-arsenate + dihydrolipoate <=> lipoate + aldehydo-D-ribose + arsenite(1-)  (intracellular)
   Genes: MetaCyc_GH9O_5408_MONOMER

107. MNXR5507_i, EC 3.2.2.-
   H2O + cytidine <=> aldehydo-D-ribose + cytosine  (intracellular)

108. MNXR6175_i, EC 3.2.2.3
   H2O + uridine <=> uracil + aldehydo-D-ribose  (intracellular)
   Genes: MetaCyc_GH9O_2882_MONOMER

109. MNXR62118_i, EC 2.7.1.15
   H(+) + ADP + D-ribose 5-phosphate <=> aldehydo-D-ribose + ATP  (intracellular)
   Genes: MetaCyc_GH9O_4819_MONOMER

110. MNXR24172_i, EC 3.2.2.1
   H2O + guanosine <=> aldehydo-D-ribose + guanine  (intracellular)

111. MNXR20082_i, EC 3.2.2.7
   H2O + adenosine <=> adenine + aldehydo-D-ribose  (intracellular)
   Genes: MetaCyc_GH9O_61_MONOMER

112. MNXR24255_i
   beta-D-ribose <=> aldehydo-D-ribose  (intracellular)

113. MNXR21687_i, EC 2.4.2.1
   5'-deoxy-5'-fluoroadenosine + phosphate <=> 5-fluoro-5-deoxy-D-ribose-1-phosphate + adenine  (intracellular)
   Genes: MetaCyc_GH9O_532_MONOMER or MetaCyc_GH9O_5740_MONOMER

114. MNXR21688_i, EC 5.3.1.-
   5-fluoro-5-deoxy-D-ribose-1-phosphate <=> 5-fluoro-5-deoxy-d-ribulose-1-phosphate  (intracellular)

115. MNXR21689_i
   fluoroacetaldehyde + glycerone phosphate <=> 5-fluoro-5-deoxy-d-ribulose-1-phosphate  (intracellular)

116. MNXR21667_i, EC 2.4.2.1
   5'-chloro-5'-deoxyadenosine + phosphate <=> 5-chloro-5-deoxyribose 1-phosphate + adenine  (intracellular)
   Genes: MetaCyc_GH9O_532_MONOMER or MetaCyc_GH9O_5740_MONOMER

117. MNXR24120_i, EC 2.4.99.17
   2 H(+) + an epoxyqueuosine34 in tRNA + adenine + L-methionine zwitterion <=> a 7-aminomethyl-7-deazaguanosine34 in tRNA + S-adenosyl-L-methionine  (intracellular)
   Genes: MetaCyc_GH9O_3176_MONOMER

118. MNXR63854_i, EC 2.4.2.29
   7-ammoniomethyl-7-deazaguanine + a guanine34 in tRNA <=> a 7-aminomethyl-7-deazaguanosine34 in tRNA + guanine  (intracellular)
   Genes: MetaCyc_GH9O_3174_MONOMER

119. MNXR49860_i, EC 2.8.1.-
   H(+) + S-adenosyl-L-homocysteine + 5'-deoxyadenosine + L-methionine zwitterion + an unsulfurated sulfur acceptor + 2-methylthio-N-6-isopentyl adenosine-37 tRNA <=> 2 S-adenosyl-L-methionine + N-6-isopentyl adenosine-37 tRNA + S-sulfanyl-[acceptor]  (intracellular)
   Genes: MetaCyc_GH9O_2869_MONOMER

120. MNXR49040_i, EC 2.8.1.6
   H(+) + biotin + 2 5'-deoxyadenosine + 2 L-methionine zwitterion + an unsulfurated sulfur acceptor <=> dethiobiotin(1-) + 2 S-adenosyl-L-methionine + S-sulfanyl-[acceptor]  (intracellular)
   Genes: MetaCyc_GH9O_2722_MONOMER

121. MNXR62633_i, EC 2.8.1.7
   H(+) + L-cysteine zwitterion + a sulfur acceptor <=> L-alanine zwitterion + S-sulfanyl-[acceptor]  (intracellular)
   Genes: MetaCyc_GH9O_388_MONOMER or MetaCyc_GH9O_1953_MONOMER or MetaCyc_GH9O_1955_MONOMER

122. MNXR24150_i, EC 4.4.1.-
   H2O + 3-sulfino-L-alanine <=> L-alanine zwitterion + HSO(3)(-)  (intracellular)
   Genes: MetaCyc_GH9O_3705_MONOMER

123. MNXR63944_i, EC 2.8.1.-
   H(+) + thioredoxin disulfide + HSO(3)(-) + hydrogen sulfide <=> thioredoxin + trioxidosulfanidosulfate(1-)  (intracellular)
   Genes: MetaCyc_GH9O_4369_MONOMER

124. 2'-Deoxyribonucleoside diphosphate:oxidized-thioredoxin 2'-oxidoreductase (MNXR7457_i), EC 1.17.4.1
   thioredoxin + ribonucleoside diphosphate <=> thioredoxin disulfide + H2O + 2'-deoxyribonucleoside diphosphate  (intracellular)
   Genes: MetaCyc_GH9O_705_MONOMER or MetaCyc_GH9O_706_MONOMER or MetaCyc_GH9O_3479_MONOMER or MetaCyc_GH9O_3480_MONOMER

125. MNXR63926_i, EC 1.11.1.15
   thioredoxin + alkyl hydroperoxide <=> thioredoxin disulfide + H2O + a primary alcohol  (intracellular)
   Genes: MetaCyc_GH9O_456_MONOMER or MetaCyc_GH9O_1574_MONOMER

126. Glycerophosphodiester glycerophosphohydrolase (MNXR59196_i), EC 3.1.4.46
   H2O + glycerol 1-phosphodiester <=> H(+) + sn-glycerol 3-phosphate(2-) + a primary alcohol  (intracellular)
   Genes: MetaCyc_GH9O_701_MONOMER or MetaCyc_GH9O_4404_MONOMER

127. alcohol:azurin oxidoreductase (MNXR37389_i), EC 1.1.9.1
   a primary alcohol + an oxidized azurin <=> aldehyde + a reduced azurin  (intracellular)
   Genes: MetaCyc_GH9O_1491_MONOMER or MetaCyc_GH9O_1728_MONOMER or MetaCyc_GH9O_2684_MONOMER

128. MNXR37386_i, EC 1.1.2.7
   2 an oxidized cytochrome cL + a primary alcohol <=> 2 a reduced cytochrome cL + aldehyde  (intracellular)
   Genes: MetaCyc_GH9O_1491_MONOMER or MetaCyc_GH9O_1728_MONOMER or MetaCyc_GH9O_2684_MONOMER

129. MNXR37387_i, EC 1.1.2.8
   a primary alcohol + 2 an oxidized cytochrome c550 <=> aldehyde + 2 a reduced cytochrome c550  (intracellular)
   Genes: MetaCyc_GH9O_1491_MONOMER or MetaCyc_GH9O_1728_MONOMER or MetaCyc_GH9O_2684_MONOMER

130. primary_alcohol:NADP+ oxidoreductase (MNXR14636_i), EC 1.1.1.2, 1.1.1.71
   H(+) + aldehyde + NADPH <=> NADP(+) + a primary alcohol  (intracellular)
   Genes: MetaCyc_GH9O_1491_MONOMER or MetaCyc_GH9O_1728_MONOMER or MetaCyc_GH9O_2684_MONOMER

131. phosphate-monoester phosphohydrolase (MNXR56440_i), EC 3.1.3.1, 3.1.3.2
   a primary alcohol + phosphate <=> phosphate monoester (0) + H2O  (intracellular)
   Genes: MetaCyc_GH9O_5223_MONOMER

132. MNXR61891_i, EC 3.2.1.31
   acceptor beta-D-glucuronoside + H2O <=> a primary alcohol + D-glucuronate  (intracellular)

133. Acetic-ester acetylhydrolase (MNXR59172_i), EC 3.1.1.6
   H2O + acetyl ester <=> H(+) + acetate + a primary alcohol  (intracellular)
   Genes: MetaCyc_GH9O_3071_MONOMER

134. MNXR62107_i, EC 1.8.1.-
   H2O + NAD(+) + a primary alcohol <=> H(+) + NADH(2-) + alkyl hydroperoxide  (intracellular)
   Genes: MetaCyc_GH9O_2947_MONOMER

135. MNXR62092_i
   H(+) + NADH(2-) + 3-oxo-3-phenylpropionyl-CoA <=> 3-hydroxy-3-phenylpropionyl-CoA + NAD(+)  (intracellular)

136. MNXR22491_i
   H2O + (E)-cinnamoyl-CoA(4-) <=> 3-hydroxy-3-phenylpropionyl-CoA  (intracellular)

137. MNXR63197_i
   H(+) + 3-oxo-3-phenylpropionyl-CoA + NADPH <=> 3-hydroxy-3-phenylpropionyl-CoA + NADP(+)  (intracellular)